Purine catabolism in Streptococcus agalactiae FSL S3 034
Subsystem of AGORA2 Streptococcus agalactiae FSL S3 034, a genome-scale metabolic model of Streptococcus agalactiae FSL S3 034, version 2.01. It holds 14 reactions and 15 genes.

1. 5aizc decarboxylase, EC 4.1.1.21
   5-amino-1-(5-phospho-D-ribosyl)imidazole-4-carboxylate + proton → 5-amino-1-(5-phospho-D-ribosyl)imidazole + Carbon dioxide  (cytosol)
   Genes: (SAG0019_RS0106595 and SAG0019_RS0106590) or SAG0019_RS0106590 or SAG0019_RS0106595

2. 5-Hydroxyisourate amidohydrolase
   5-Hydroxyisourate + Water ⇌ 5-Hydroxy-2-oxo-4-ureido-2,5-dihydro-1H-imidazole-5-carboxylate + proton  (cytosol)
   Genes: SAG0019_RS0100950 or WP_000275479.1

3. Adenosine Deaminase, EC 3.5.4.4
   Adenosine + Water + proton → Inosine + Ammonium  (cytosol)
   Genes: WP_000189636.1 or SAG0019_RS0108395

4. Purine-Nucleoside Phosphorylase (Inosine), EC 2.4.2.1, 2.4.2.15
   Inosine + hydrogenphosphate ⇌ Hypoxanthine + alpha-D-Ribose 1-phosphate  (cytosol)
   Genes: (SAG0019_RS0100170 or SAG0019_RS0100160) or (WP_017767190.1 or WP_000173385.1)

5. Purine-Nucleoside Phosphorylase (Deoxyinosine), EC 2.4.2.1, 2.4.2.4
   Deoxyinosine + hydrogenphosphate ⇌ 2-Deoxy-D-ribose 1-phosphate + Hypoxanthine  (cytosol)
   Genes: (SAG0019_RS0100170 or SAG0019_RS0100160) or (WP_000173385.1 or WP_017767190.1)

6. Purine-Nucleoside Phosphorylase (Deoxyadenosine), EC 2.4.2.1
   2-deoxyadenosine + hydrogenphosphate ⇌ 2-Deoxy-D-ribose 1-phosphate + Adenine  (cytosol)
   Genes: (SAG0019_RS0100160 or SAG0019_RS0100170) or (WP_017767190.1 or WP_000173385.1)

7. Purine-Nucleoside Phosphorylase (Deoxyguanosine), EC 2.4.2.1, 2.4.2.4
   Deoxyguanosine + hydrogenphosphate ⇌ 2-Deoxy-D-ribose 1-phosphate + Guanine  (cytosol)
   Genes: (SAG0019_RS0100170 or SAG0019_RS0100160) or (WP_000173385.1 or WP_017767190.1)

8. Guanine Deaminase, EC 3.5.4.3
   Guanine + Water + proton → Ammonium + Xanthine  (cytosol)
   Genes: SAG0019_RS0108395 or WP_000189636.1

9. Xanthine hydrolysis
   Water + Xanthine ⇌ 5-Ureido-4-imidazole carboxylate + proton  (cytosol)
   Genes: SAG0019_RS0104505

10. xanthine phosphoribosyltransferase, EC 2.4.2.22, 2.4.2.8
   5-Phospho-alpha-D-ribose 1-diphosphate + Xanthine → Diphosphate + Xanthosine 5-phosphate  (cytosol)
   Genes: SAG0019_RS0105835 or (SAG0019_RS0106140 or QOR44_RS05425 [WP_000770389.1])

11. Purine-Nucleoside Phosphorylase (Guanosine), EC 2.4.2.1, 2.4.2.15
   Guanosine + hydrogenphosphate ⇌ Guanine + alpha-D-Ribose 1-phosphate  (cytosol)
   Genes: (SAG0019_RS0100170 or SAG0019_RS0100160) or (WP_017767190.1 or WP_000173385.1)

12. Purine nucleoside:orthophosphate ribosyltransferase
   Nebularine + hydrogenphosphate ⇌ Purine + alpha-D-Ribose 1-phosphate  (cytosol)
   Genes: WP_017767190.1 or WP_000173385.1

13. N-Formiminoglycine hydroxylase
   N-Formimidoylglycine ⇌ 4-Imidazolone + Water + proton  (cytosol)
   Genes: SAG0019_RS0104505

14. 5-Nucleotidase (IMP), EC 3.1.3.5, 3.1.3.99
   Water + IMP → Inosine + hydrogenphosphate  (cytosol)
   Genes: SAG0019_RS0109950